One subsystem of metaCycRxns (SysBioChalmers/RAVEN), a genome-scale metabolic model of an organism or community that the file does not name: 4 reactions.

reaction | equation | compartment | EC | gene rule | PMID
L-Glutamate:NADP+ oxidoreductase (deaminating) | L-Glutamate + NADP + H2O ⇌ 2-Oxoglutarate + NH3 + NADPH + H+ | several | 1.4.1.4 | - | -
L-Glutamate:ammonia ligase (ADP-forming) | NH3 + ATP + L-Glutamate → ADP + L-Glutamine + H+ + Phosphate | several | 6.3.1.2 | - | -
NADPH:nitrate oxidoreductase | NADPH + Nitrate + H+ → NADP + Nitrite + H2O | several | 1.7.1.3 | - | -
ammonium-hydroxide:NADP+ oxidoreductase | 3 NADH-P-OR-NOP + Nitrite + 5 H+ → NH3 + 3 NAD(P)+ + 2 H2O | several | 1.7.1.4 | - | 4154942, 126995, 150863, 6457037, 8096840, 8798648, 4401695, 4382427

Subsystem: nitrate reduction V (assimilatory)